Nucleotide interconversion in an organism or community that the file does not name
Subsystem of MegaModel for ASV06060;seqs=263;samples=10 from 1 members (ModelSEED/MicrobiomeNotebooks), a genome-scale metabolic model of an organism or community that the file does not name. It holds 5 reactions and 5 genes.
The model file names no subsystems; reactions are grouped by the subsystem or pathway that their identifiers have in BiGG, VMH, KEGG or MetaCyc, so a group may be only a fragment of its pathway.

- ITP(3-) + Cytidine => IDP(3-) + CMP + H+ in the cytosol. ITPcytidine 5-phosphotransferase (EC 2.7.4.14), encoded by BN1242_RS11950.
- Cytidine + UTP => CMP + H+ + UDP in the cytosol. UTPcytidine 5-phosphotransferase (EC 2.7.1.48), encoded by BN1242_RS10745.
- ATP + UMP => ADP + UDP in the cytosol. uridylate kinase (UMP) (EC 2.7.4.22), no gene assigned.
- ATP + dAMP(2-) <=> ADP + dADP in the cytosol. ATP:AMP Phosphotransferase Ec:2.7.4.11, encoded by BN1242_RS00275.
- ATP + Deoxyguanosine => ADP + dGMP + H+ in the cytosol. ATP:Deoxyguanosine 5-Phosphotransferase (EC 2.7.1.113), encoded by (BN1242_RS02675 or BN1242_RS02670) and (BN1242_RS02675 or BN1242_RS02670).

Genes: BN1242_RS11950, BN1242_RS10745, BN1242_RS00275, BN1242_RS02675, BN1242_RS02670